AGORA2 Edwardsiella tarda DT: Vitamin B6 metabolism
Organism: Edwardsiella tarda DT
14 reactions and 16 genes.

1. Erythrose 4-phosphate dehydrogenase, EC 1.2.1.72
   D-Erythrose 4-phosphate + H2O + NAD+ ⇌ 4-Phospho-D-erythronate + 2 H+ + NADH  (cytosol)
   Genes: ETDT_RS09795 or ETDT_RS07115

2. Erythronate 4-phosphate (4per) dehydrogenase, EC 1.1.1.290
   4-Phospho-D-erythronate + NAD+ ⇌ H+ + NADH + 2-Oxo-3-hydroxy-4-phosphobutanoate  (cytosol)
   Genes: WP_035607605.1 or ETDT_RS16490

3. O-Phospho-4-hydroxy-L-threonine:2-oxoglutarate aminotransferase, EC 2.6.1.52
   L-glutamate + 2-Oxo-3-hydroxy-4-phosphobutanoate ⇌ 2-Oxoglutarate + O-Phospho-4-hydroxy-L-threonine  (cytosol)
   Genes: ETDT_RS02840

4. 4-Hydroxy-L-threonine synthase, EC 4.2.3.1
   H2O + O-Phospho-4-hydroxy-L-threonine → 4-Hydroxy-L-threonine + phosphate  (cytosol)
   Genes: ETDT_RS01185 or WP_035601972.1

5. NAD-dependent threonine 4-phosphate dehydrogenase, EC 1.1.1.262
   NAD+ + O-Phospho-4-hydroxy-L-threonine ⇌ 2-Amino-3-oxo-4-phosphonooxybutyrate + H+ + NADH  (cytosol)
   Genes: ETDT_RS05805 or ETDT_RS05805

6. 4-hydroxythreonine-4-phosphate dehydrogenase, EC 1.1.1.262
   2-Amino-3-oxo-4-phosphonooxybutyrate + H+ → 3-Amino-2-oxopropyl phosphate + CO2  (cytosol)
   Genes: ETDT_RS05805

7. pyridoxine 5-phosphate synthase, EC 2.6.99.2
   3-Amino-2-oxopropyl phosphate + 1-deoxy-D-xylulose 5-phosphate → 2 H2O + H+ + Pyridoxine 5-phosphate + phosphate  (cytosol)
   Genes: pdxJ or ETDT_RS16420

8. Pyridoxine 5-Phosphate Oxidase, EC 1.4.3.5
   O2 + Pyridoxine 5-phosphate → Hydrogen peroxide + Pyridoxal 5-phosphate  (cytosol)
   Genes: ETDT_RS01050 or WP_035601906.1

9. pyridoxine 5-phosphate oxidase (anaerboic, EC 1.4.3.5
   NAD+ + Pyridoxine 5-phosphate → H+ + NADH + Pyridoxal 5-phosphate  (cytosol)

10. 4-(phosphonooxy)threonine:NAD oxidoreductase
   NAD+ + O-Phospho-4-hydroxy-L-threonine ⇌ 3-Amino-2-oxopropyl phosphate + CO2 + NADH  (cytosol)
   Genes: ETDT_RS05805

11. Pyridoxamine Kinase, EC 2.7.1.35
   ATP + Pyridoxamine → ADP + H+ + Pyridoxamine 5-phosphate  (cytosol)
   Genes: (ETDT_RS01060 or pdxY) or (ETDT_RS01180 or thrB)

12. Pyridoxamine 5-Phosphate Oxidase, EC 1.4.3.5
   H2O + O2 + Pyridoxamine 5-phosphate → Hydrogen peroxide + Ammonium + Pyridoxal 5-phosphate  (cytosol)
   Genes: ETDT_RS01050 or WP_035601906.1

13. Pyridoxal Kinase, EC 2.7.1.35
   ATP + Pyridoxal → ADP + H+ + Pyridoxal 5-phosphate  (cytosol)
   Genes: (pdxY or ETDT_RS01060) or (thrB or ETDT_RS01180)

14. Pyridoxine Kinase, EC 2.7.1.35
   ATP + Pyridoxine → ADP + H+ + Pyridoxine 5-phosphate  (cytosol)
   Genes: (pdxY or ETDT_RS01060) or (thrB or ETDT_RS01180)

Genes: ETDT_RS01185, WP_035601972.1, ETDT_RS05805, ETDT_RS09795, ETDT_RS07115, ETDT_RS02840, ETDT_RS01050, WP_035601906.1, pdxJ, ETDT_RS16420, WP_035607605.1, ETDT_RS16490, ETDT_RS01060, pdxY, ETDT_RS01180, thrB